One subsystem of Model Exported from COBRA Toolbox (emilpaulitz/PCM), a genome-scale metabolic model of an organism or community that the file does not name: 7 reactions and 1 gene.

- UDP-Glucose + 2 H+, proton → H2O, water + UDP-4-dehydro-6-deoxy-D-glucose in the chloroplast. UDP-glucose 4,6-hydro-lyase (UDP-4-dehydro-6-deoxy-D-glucose-forming), no gene assigned. Evidence and GPR from Uniprot or BRENDA
- H2O, water + UDP-Glucose + 2 NAD+ → 2 NADH + UDP-glucuronate in the chloroplast. UDP-glucose:NAD+ 6-oxidoreductase, no gene assigned. Evidence and GPR from Uniprot or BRENDA
- Uridine triphosphate + H+, proton + N-Acetyl-alpha-D-glucosamine 1-phosphate → Diphosphate, Pyrophosphate + UDP-N-acetyl-alpha-D-glucosamine in the chloroplast. UTP:N-acetyl-alpha-D-glucosamine-1-phosphate uridylyltransferase, no gene assigned. Evidence and GPR from Uniprot or BRENDA
- GDP-mannose → H2O, water + GDP-4-dehydro-6-deoxy-D-mannose in the chloroplast. GDP-alpha-D-mannose 4,6-hydro-lyase (GDP-4-dehydro-alpha-D-rhamnose-forming);, no gene assigned. Evidence and GPR from Uniprot or BRENDA
- NADPH + H+, proton + GDP-4-dehydro-6-deoxy-D-mannose → NADP+ + GDP-L-fucose in the chloroplast. GDP-L-fucose:NADP+ 4-oxidoreductase (3,5-epimerizing), encoded by ATKyr_1_1G26640. Imported from aragem model, gpr from Uniprot
- dTDP-4-oxo-6-deoxy-D-glucose → dTDP-4-dehydro-beta-L-rhamnose in the chloroplast. dTDP-4-dehydro-6-deoxy-alpha-D-glucose 3,5-epimerase;, no gene assigned. Evidence and GPR from Uniprot or BRENDA
- NADPH + H+, proton + dTDP-4-dehydro-beta-L-rhamnose → NADP+ + dTDP-L-rhamnose in the chloroplast. dTDP-beta-L-rhamnose:NADP+ 4-oxidoreductase;, no gene assigned. Evidence and GPR from Uniprot or BRENDA

Subsystem: Biosynthesis of various nucleotide sugars